One subsystem of Cupriavidus_0 (cgj-tang/MAMBO_MCMC_run), a genome-scale metabolic model of an organism or community that the file does not name: 17 reactions and 25 genes.
The model file names no subsystems; reactions are grouped by the subsystem or pathway that their identifiers have in BiGG, VMH, KEGG or MetaCyc, so a group may be only a fragment of its pathway.

1. L-Histidinol-phosphate phosphohydrolase, EC 3.1.3.15
   H2O + L-histidinol-phosphate → Phosphate + H+ + L-Histidinol  (cytosol_0)
   Genes: kb|g.551.peg.10

2. L-Histidinol:NAD+ oxidoreductase, EC 1.1.1.23
   NAD + L-Histidinol ⇌ NADH + H+ + L-Histidinal  (cytosol_0)
   Genes: kb|g.551.peg.3730

3. L-Histidinal:NAD+ oxidoreductase, EC 1.1.1.23
   H2O + NAD + L-Histidinal → NADH + 2 H+ + L-Histidine  (cytosol_0)
   Genes: kb|g.551.peg.3730

4. L-Histidine ammonia-lyase, EC 4.3.1.3
   L-Histidine → NH3 + Urocanate  (cytosol_0)
   Genes: (kb|g.551.peg.6176) or (kb|g.551.peg.2546)

5. 4,5-Dihydro-4-oxo-5-imidazolepropanoate hydro-lyase, EC 4.2.1.49
   4-Imidazolone-5-propanoate ⇌ H2O + Urocanate  (cytosol_0)
   Genes: (kb|g.551.peg.140) or (kb|g.551.peg.6256) or (kb|g.551.peg.2623)

6. Imidazole acetaldehyde:NAD+ oxidoreductase, EC 1.2.1.3
   H2O + NAD + Imidazole acetaldehyde → NADH + 2 H+ + 4-Imidazoleacetate  (cytosol_0)
   Genes: (kb|g.551.peg.3236) or (kb|g.551.peg.1388) or (kb|g.551.peg.4259)

7. 4-imidazolone-5-propanoate amidohydrolase, EC 3.5.2.7
   H2O + 4-Imidazolone-5-propanoate → N-Formimino-L-glutamate  (cytosol_0)
   Genes: kb|g.551.peg.2548

8. N-Formimino-L-glutamate iminohydrolase, EC 3.5.3.13
   H2O + N-Formimino-L-glutamate ⇌ NH3 + N-Formyl-L-glutamate  (cytosol_0)
   Genes: kb|g.551.peg.2895

9. N-Formyl-L-glutamate amidohydrolase, EC 3.5.1.68
   H2O + N-Formyl-L-glutamate ⇌ L-Glutamate + Formate  (cytosol_0)
   Genes: kb|g.551.peg.2202

10. 5-Amino-2-oxopentanoate:2-oxoglutarate aminotransferase, EC 2.6.1.9
   2-Oxoglutarate + L-histidinol-phosphate ⇌ L-Glutamate + imidazole acetol-phosphate  (cytosol_0)
   Genes: (kb|g.551.peg.3906) and (kb|g.551.peg.2110)

11. N-Formimino-L-glutamate formiminohydrolase, EC 3.5.3.8
   L-Glutamate + Formamide → H2O + N-Formimino-L-glutamate  (cytosol_0)
   Genes: kb|g.551.peg.1591

12. 1-(5-Phospho-D-ribosyl)-ATP:pyrophosphate phosphoribosyl-transferase, EC 2.4.2.17
   ATP + PRPP → PPi + Phosphoribosyl-ATP  (cytosol_0)
   Genes: (kb|g.551.peg.3201) and (kb|g.551.peg.1733)

13. Phosphoribosyl-ATP pyrophosphohydrolase, EC 3.6.1.31
   H2O + Phosphoribosyl-ATP → PPi + Phosphoribosyl-AMP  (cytosol_0)
   Genes: (kb|g.551.peg.3970) and (kb|g.551.peg.3855)

14. 1-(5-phospho-D-ribosyl)-AMP 1,6-hydrolase, EC 3.5.4.19
   H2O + Phosphoribosyl-AMP ⇌ phosphoribosylformiminoaicar-phosphate  (cytosol_0)
   Genes: (kb|g.551.peg.3970) and (kb|g.551.peg.3855)

15. N-(5'-Phospho-D-ribosylformimino)-5-amino-1-, EC 5.3.1.16
   phosphoribosylformiminoaicar-phosphate ⇌ phosphoribulosylformimino-AICAR-phosphate  (cytosol_0)
   Genes: kb|g.551.peg.3031

16. Imidazole-glycerol-3-phosphate synthase, EC 2.4.2.-, 4.1.3.-, 4.3.2.10
   L-Glutamine + phosphoribulosylformimino-AICAR-phosphate → L-Glutamate + H+ + D-erythro-imidazol-glycerol-phosphate + AICAR  (cytosol_0)
   Genes: (kb|g.551.peg.3211) and ((kb|g.551.peg.3362) or (kb|g.551.peg.3756))

17. D-erythro-1-(Imidazol-4-yl)glycerol 3-phosphate hydro-lyase, EC 4.2.1.19
   D-erythro-imidazol-glycerol-phosphate → H2O + imidazole acetol-phosphate  (cytosol_0)
   Genes: kb|g.551.peg.3359

Genes: kb|g.551.peg.10, kb|g.551.peg.3236, kb|g.551.peg.1388, kb|g.551.peg.4259, kb|g.551.peg.2202, kb|g.551.peg.3970, kb|g.551.peg.3855, kb|g.551.peg.3031, kb|g.551.peg.2548, kb|g.551.peg.3906, kb|g.551.peg.2110, kb|g.551.peg.3730, kb|g.551.peg.2895, kb|g.551.peg.3359, kb|g.551.peg.1591, kb|g.551.peg.140, kb|g.551.peg.6256, kb|g.551.peg.2623, kb|g.551.peg.6176, kb|g.551.peg.2546, kb|g.551.peg.3201, kb|g.551.peg.1733, kb|g.551.peg.3211, kb|g.551.peg.3362, kb|g.551.peg.3756

Subsystem: Histidine metabolism